Glycerolipid metabolism in Saccharomyces cerevisiae S288C (part 2 of 2)
Subsystem of Model Exported from COBRA Toolbox (hongzhonglu/yeast_GEM_multi_omics_analysis), a genome-scale metabolic model of Saccharomyces cerevisiae S288C. It holds 262 reactions and 24 genes.

reaction | equation | compartment | EC | gene rule | PMID
PE (1-18:0, 2-18:1) diacylglycerol (1-18:0, 2-18:1) acyltransferase, ER membrane | diglyceride (1-18:0, 2-18:1) + phosphatidylethanolamine (1-18:0, 2-18:1) <-> triglyceride (1-18:0, 2-18:1, 3-18:1) + 1-acylglycerophosphoethanolamine (18:0) | cytoplasm | - | LRO1 | -
PE (1-18:1, 2-18:1) diacylglycerol (1-18:0, 2-18:1) acyltransferase, ER membrane | diglyceride (1-18:0, 2-18:1) + phosphatidylethanolamine (1-18:1, 2-18:1) <-> triglyceride (1-18:0, 2-18:1, 3-18:1) + 1-acylglycerophosphoethanolamine (18:1) | cytoplasm | - | LRO1 | -
PC (1-16:0, 2-18:1) diacylglycerol (1-18:0, 2-18:1) acyltransferase, ER membrane | diglyceride (1-18:0, 2-18:1) + phosphatidylcholine (1-16:0, 2-18:1) <-> triglyceride (1-18:0, 2-18:1, 3-18:1) + 1-acylglycerophosphocholine (16:0) | cytoplasm | - | LRO1 | -
PC (1-16:1, 2-18:1) diacylglycerol (1-18:0, 2-18:1) acyltransferase, ER membrane | diglyceride (1-18:0, 2-18:1) + phosphatidylcholine (1-16:1, 2-18:1) <-> triglyceride (1-18:0, 2-18:1, 3-18:1) + 1-acylglycerophosphocholine (16:1) | cytoplasm | - | LRO1 | -
PC (1-18:0, 2-18:1) diacylglycerol (1-18:0, 2-18:1) acyltransferase, ER membrane | diglyceride (1-18:0, 2-18:1) + phosphatidylcholine (1-18:0, 2-18:1) <-> triglyceride (1-18:0, 2-18:1, 3-18:1) + 1-acylglycerophosphocholine (18:0) | cytoplasm | - | LRO1 | -
PC (1-18:0, 2-16:1) diacylglycerol (1-18:1, 2-18:1) acyltransferase, ER membrane | diglyceride (1-18:1, 2-18:1) + phosphatidylcholine (1-18:0, 2-16:1) <-> triglyceride (1-18:1, 2-18:1, 3-16:1) + 1-acylglycerophosphocholine (18:0) | cytoplasm | - | LRO1 | -
PE (1-16:0, 2-16:1) diacylglycerol (1-18:1, 2-18:1) acyltransferase, ER membrane | diglyceride (1-18:1, 2-18:1) + phosphatidylethanolamine (1-16:0, 2-16:1) <-> triglyceride (1-18:1, 2-18:1, 3-16:1) + 1-acylglycerophosphoethanolamine (16:0) | cytoplasm | - | LRO1 | -
PE (1-16:1, 2-16:1) diacylglycerol (1-18:1, 2-18:1) acyltransferase, ER membrane | diglyceride (1-18:1, 2-18:1) + phosphatidylethanolamine (1-16:1, 2-16:1) <-> triglyceride (1-18:1, 2-18:1, 3-16:1) + 1-acylglycerophosphoethanolamine (16:1) | cytoplasm | - | LRO1 | -
PE (1-18:0, 2-16:1) diacylglycerol (1-18:1, 2-18:1) acyltransferase, ER membrane | diglyceride (1-18:1, 2-18:1) + phosphatidylethanolamine (1-18:0, 2-16:1) <-> triglyceride (1-18:1, 2-18:1, 3-16:1) + 1-acylglycerophosphoethanolamine (18:0) | cytoplasm | - | LRO1 | -
PE (1-18:1, 2-16:1) diacylglycerol (1-18:1, 2-18:1) acyltransferase, ER membrane | diglyceride (1-18:1, 2-18:1) + phosphatidylethanolamine (1-18:1, 2-16:1) <-> triglyceride (1-18:1, 2-18:1, 3-16:1) + 1-acylglycerophosphoethanolamine (18:1) | cytoplasm | - | LRO1 | -
PC (1-16:0, 2-16:1) diacylglycerol (1-18:1, 2-18:1) acyltransferase, ER membrane | diglyceride (1-18:1, 2-18:1) + phosphatidylcholine (1-16:0, 2-16:1) <-> triglyceride (1-18:1, 2-18:1, 3-16:1) + 1-acylglycerophosphocholine (16:0) | cytoplasm | - | LRO1 | -
PC (1-16:1, 2-16:1) diacylglycerol (1-18:1, 2-18:1) acyltransferase, ER membrane | diglyceride (1-18:1, 2-18:1) + phosphatidylcholine (1-16:1, 2-16:1) <-> triglyceride (1-18:1, 2-18:1, 3-16:1) + 1-acylglycerophosphocholine (16:1) | cytoplasm | - | LRO1 | -
PC (1-18:1, 2-16:1) diacylglycerol (1-18:1, 2-18:1) acyltransferase, ER membrane | diglyceride (1-18:1, 2-18:1) + phosphatidylcholine (1-18:1, 2-16:1) <-> triglyceride (1-18:1, 2-18:1, 3-16:1) + 1-acylglycerophosphocholine (18:1) | cytoplasm | - | LRO1 | -
PC (1-18:1, 2-18:1) diacylglycerol (1-18:1, 2-18:1) acyltransferase, ER membrane | diglyceride (1-18:1, 2-18:1) + phosphatidylcholine (1-18:1, 2-18:1) <-> triglyceride (1-18:1, 2-18:1, 3-18:1) + 1-acylglycerophosphocholine (18:1) | cytoplasm | - | LRO1 | -
PE (1-16:0, 2-18:1) diacylglycerol (1-18:1, 2-18:1) acyltransferase, ER membrane | diglyceride (1-18:1, 2-18:1) + phosphatidylethanolamine (1-16:0, 2-18:1) <-> triglyceride (1-18:1, 2-18:1, 3-18:1) + 1-acylglycerophosphoethanolamine (16:0) | cytoplasm | - | LRO1 | -
PE (1-16:1, 2-18:1) diacylglycerol (1-18:1, 2-18:1) acyltransferase, ER membrane | diglyceride (1-18:1, 2-18:1) + phosphatidylethanolamine (1-16:1, 2-18:1) <-> triglyceride (1-18:1, 2-18:1, 3-18:1) + 1-acylglycerophosphoethanolamine (16:1) | cytoplasm | - | LRO1 | -
PE (1-18:0, 2-18:1) diacylglycerol (1-18:1, 2-18:1) acyltransferase, ER membrane | diglyceride (1-18:1, 2-18:1) + phosphatidylethanolamine (1-18:0, 2-18:1) <-> triglyceride (1-18:1, 2-18:1, 3-18:1) + 1-acylglycerophosphoethanolamine (18:0) | cytoplasm | - | LRO1 | -
PE (1-18:1, 2-18:1) diacylglycerol (1-18:1, 2-18:1) acyltransferase, ER membrane | diglyceride (1-18:1, 2-18:1) + phosphatidylethanolamine (1-18:1, 2-18:1) <-> triglyceride (1-18:1, 2-18:1, 3-18:1) + 1-acylglycerophosphoethanolamine (18:1) | cytoplasm | - | LRO1 | -
PC (1-16:0, 2-18:1) diacylglycerol (1-18:1, 2-18:1) acyltransferase, ER membrane | diglyceride (1-18:1, 2-18:1) + phosphatidylcholine (1-16:0, 2-18:1) <-> triglyceride (1-18:1, 2-18:1, 3-18:1) + 1-acylglycerophosphocholine (16:0) | cytoplasm | - | LRO1 | -
PC (1-16:1, 2-18:1) diacylglycerol (1-18:1, 2-18:1) acyltransferase, ER membrane | diglyceride (1-18:1, 2-18:1) + phosphatidylcholine (1-16:1, 2-18:1) <-> triglyceride (1-18:1, 2-18:1, 3-18:1) + 1-acylglycerophosphocholine (16:1) | cytoplasm | - | LRO1 | -
PC (1-18:0, 2-18:1) diacylglycerol (1-18:1, 2-18:1) acyltransferase, ER membrane | diglyceride (1-18:1, 2-18:1) + phosphatidylcholine (1-18:0, 2-18:1) <-> triglyceride (1-18:1, 2-18:1, 3-18:1) + 1-acylglycerophosphocholine (18:0) | cytoplasm | - | LRO1 | -
1-acyl-sn-glycerol-3-phosphate acyltransferase (1-16:0, 2-18:1), ER membrane | oleoyl-CoA + 1-acyl-sn-glycerol 3-phosphate (16:0) -> coenzyme A + phosphatidate (1-16:0, 2-18:1) | cytoplasm | - | SLC1 or ALE1 | -
PA phosphatase (1-16:0, 2-18:1), ER membrane | H2O + phosphatidate (1-16:0, 2-18:1) -> 2 H+ + phosphate + diglyceride (1-16:0, 2-18:1) | cytoplasm | - | PAH1 | -
glycerol-3-phosphate acyltransferase (16:1), ER membrane | 2 H+ + palmitoleoyl-CoA(4-) + glycerol 3-phosphate -> coenzyme A + 1-acyl-sn-glycerol 3-phosphate (16:1) | cytoplasm | - | SCT1 or GPT2 | -
1-acyl-sn-glycerol-3-phosphate acyltransferase (1-16:1, 2-16:1), ER membrane | palmitoleoyl-CoA(4-) + 1-acyl-sn-glycerol 3-phosphate (16:1) -> coenzyme A + phosphatidate (1-16:1, 2-16:1) | cytoplasm | - | ALE1 | -
PA phosphatase (1-16:1, 2-16:1), ER membrane | H2O + phosphatidate (1-16:1, 2-16:1) -> 2 H+ + phosphate + diglyceride (1-16:1, 2-16:1) | cytoplasm | - | PAH1 | -
1-acyl-sn-glycerol-3-phosphate acyltransferase (1-16:1, 2-18:1), ER membrane | oleoyl-CoA + 1-acyl-sn-glycerol 3-phosphate (16:1) -> coenzyme A + phosphatidate (1-16:1, 2-18:1) | cytoplasm | - | SLC1 or ALE1 | -
PA phosphatase (1-16:1, 2-18:1), ER membrane | H2O + phosphatidate (1-16:1, 2-18:1) -> 2 H+ + phosphate + diglyceride (1-16:1, 2-18:1) | cytoplasm | - | PAH1 | -
glycerol-3-phosphate acyltransferase (18:0), ER membrane | 2 H+ + stearoyl-CoA + glycerol 3-phosphate -> coenzyme A + 1-acyl-sn-glycerol 3-phosphate (18:0) | cytoplasm | - | GPT2 | -
1-acyl-sn-glycerol-3-phosphate acyltransferase (1-18:0, 2-16:1), ER membrane | palmitoleoyl-CoA(4-) + 1-acyl-sn-glycerol 3-phosphate (18:0) -> coenzyme A + phosphatidate (1-18:0, 2-16:1) | cytoplasm | - | ALE1 | -
PA phosphatase (1-18:0, 2-16:1), ER membrane | H2O + phosphatidate (1-18:0, 2-16:1) -> 2 H+ + phosphate + diglyceride (1-18:0, 2-16:1) | cytoplasm | - | PAH1 | -
1-acyl-sn-glycerol-3-phosphate acyltransferase (1-18:0, 2-18:1), ER membrane | oleoyl-CoA + 1-acyl-sn-glycerol 3-phosphate (18:0) -> coenzyme A + phosphatidate (1-18:0, 2-18:1) | cytoplasm | - | SLC1 or ALE1 | -
PA phosphatase (1-18:0, 2-18:1), ER membrane | H2O + phosphatidate (1-18:0, 2-18:1) -> 2 H+ + phosphate + diglyceride (1-18:0, 2-18:1) | cytoplasm | - | PAH1 | -
dihydroxyacetone phosphate acyltransferase (16:0), ER membrane | 2 H+ + palmitoyl-CoA + dihydroxyacetone phosphate -> coenzyme A + acylglycerone phosphate (16:0) | cytoplasm | - | SCT1 or GPT2 | -
dihydroxyacetone phosphate acyltransferase (16:1), ER membrane | 2 H+ + palmitoleoyl-CoA(4-) + dihydroxyacetone phosphate -> coenzyme A + acylglycerone phosphate (16:1) | cytoplasm | - | SCT1 or GPT2 | -
glycerol-3-phosphate acyltransferase (18:0), lipid particle | glycerol 3-phosphate + 2 H+ + stearoyl-CoA -> coenzyme A + 1-acyl-sn-glycerol 3-phosphate (18:0) | cytoplasm | - | GPT2 | -
1-acyl-sn-glycerol-3-phosphate acyltransferase (1-18:0, 2-18:1), lipid particle | oleoyl-CoA + 1-acyl-sn-glycerol 3-phosphate (18:0) -> coenzyme A + phosphatidate (1-18:0, 2-18:1) | cytoplasm | - | SLC1 or TGL4 or TGL5 | -
1-acyl-sn-glycerol-3-phosphate acyltransferase (1-18:1, 2-18:1), ER membrane | oleoyl-CoA + 1-acyl-sn-glycerol 3-phosphate (18:1) -> coenzyme A + phosphatidate (1-18:1, 2-18:1) | cytoplasm | - | SLC1 or ALE1 | -
PA phosphatase (1-18:1, 2-18:1), ER membrane | H2O + phosphatidate (1-18:1, 2-18:1) -> 2 H+ + phosphate + diglyceride (1-18:1, 2-18:1) | cytoplasm | - | PAH1 | -
1-acyl-sn-glycerol-3-phosphate acyltransferase (1-16:0, 2-18:1), lipid particle | oleoyl-CoA + 1-acyl-sn-glycerol 3-phosphate (16:0) -> coenzyme A + phosphatidate (1-16:0, 2-18:1) | cytoplasm | - | SLC1 or TGL4 or TGL5 | -
1-acyl-sn-glycerol-3-phosphate acyltransferase (1-16:1, 2-18:1), lipid particle | oleoyl-CoA + 1-acyl-sn-glycerol 3-phosphate (16:1) -> coenzyme A + phosphatidate (1-16:1, 2-18:1) | cytoplasm | - | SLC1 or TGL4 or TGL5 | -
1-acyl-sn-glycerol-3-phosphate acyltransferase (1-18:1, 2-18:1), lipid particle | oleoyl-CoA + 1-acyl-sn-glycerol 3-phosphate (18:1) -> coenzyme A + phosphatidate (1-18:1, 2-18:1) | cytoplasm | - | SLC1 or TGL4 or TGL5 | -
PA phosphatase (1-18:1, 2-16:1), ER membrane | H2O + phosphatidate (1-18:1, 2-16:1) -> 2 H+ + phosphate + diglyceride (1-18:1, 2-16:1) | cytoplasm | - | PAH1 | -
lysoPA phosphatase (16:0), vacuolar membrane | H2O + 1-acyl-sn-glycerol 3-phosphate (16:0) -> phosphate + 2 H+ + 1-monoglyceride (16:0) | cytoplasm | - | DPP1 | -
lysoPA phosphatase (16:1), vacuolar membrane | H2O + 1-acyl-sn-glycerol 3-phosphate (16:1) -> phosphate + 2 H+ + 1-monoglyceride (16:1) | cytoplasm | - | DPP1 | -
lysoPA phosphatase (18:0), vacuolar membrane | H2O + 1-acyl-sn-glycerol 3-phosphate (18:0) -> phosphate + 2 H+ + 1-monoglyceride (18:0) | cytoplasm | - | DPP1 | -
lysoPA phosphatase (18:1), vacuolar membrane | H2O + 1-acyl-sn-glycerol 3-phosphate (18:1) -> phosphate + 2 H+ + 1-monoglyceride (18:1) | cytoplasm | - | DPP1 | -
TAG lipase (1-16:0, 2-16:1, 3-16:0), lipid particle | triglyceride (1-16:0, 2-16:1, 3-16:0) + H2O -> H+ + palmitate + diglyceride (1-16:0, 2-16:1) | cytoplasm | - | LDH1 or TGL4 or TGL3 or TGL5 or ATG15 | -
DAG lipase (1-16:0, 2-16:1), lipid particle | diglyceride (1-16:0, 2-16:1) + H2O -> H+ + palmitoleate + 1-monoglyceride (16:0) | cytoplasm | - | TGL3 | -
MAG lipase (1-16:0), lipid particle | H2O + 1-monoglyceride (16:0) -> H+ + palmitate + glycerol | cytoplasm | - | YJU3 | -
TAG lipase (1-16:0, 2-16:1, 3-16:1), lipid particle | triglyceride (1-16:0, 2-16:1, 3-16:1) + H2O -> H+ + palmitoleate + diglyceride (1-16:0, 2-16:1) | cytoplasm | - | LDH1 or TGL4 or TGL3 or TGL5 | -
TAG lipase (1-16:0, 2-16:1, 3-18:0), lipid particle | triglyceride (1-16:0, 2-16:1, 3-18:0) + H2O -> H+ + stearate + diglyceride (1-16:0, 2-16:1) | cytoplasm | - | LDH1 or TGL4 or TGL3 or TGL5 | -
TAG lipase (1-16:0, 2-16:1, 3-18:1), lipid particle | triglyceride (1-16:0, 2-16:1, 3-18:1) + H2O -> H+ + oleate + diglyceride (1-16:0, 2-16:1) | cytoplasm | - | LDH1 or TGL4 or TGL3 or TGL5 | -
TAG lipase (1-16:1, 2-16:1, 3-16:1), lipid particle | triglyceride (1-16:1, 2-16:1, 3-16:1) + H2O -> H+ + palmitoleate + diglyceride (1-16:1, 2-16:1) | cytoplasm | - | LDH1 or TGL4 or TGL3 or TGL5 | -
diacylglycerol acyltransferase (1-16:1, 2-16:1, 3-16:0), lipid particle | palmitoyl-CoA + diglyceride (1-16:1, 2-16:1) -> coenzyme A + triglyceride (1-16:1, 2-16:1, 3-16:0) | cytoplasm | - | DGA1 | -
TAG lipase (1-16:1, 2-16:1, 3-16:0), lipid particle | triglyceride (1-16:1, 2-16:1, 3-16:0) + H2O -> H+ + palmitate + diglyceride (1-16:1, 2-16:1) | cytoplasm | - | LDH1 or TGL4 or TGL3 or TGL5 | -
DAG lipase (1-16:1, 2-16:1), lipid particle | diglyceride (1-16:1, 2-16:1) + H2O -> H+ + palmitoleate + 1-monoglyceride (16:1) | cytoplasm | - | ATG15 or TGL3 | -
MAG lipase (1-16:1), lipid particle | H2O + 1-monoglyceride (16:1) -> H+ + palmitoleate + glycerol | cytoplasm | - | YJU3 | -
TAG lipase (1-16:1, 2-16:1, 3-18:0), lipid particle | triglyceride (1-16:1, 2-16:1, 3-18:0) + H2O -> H+ + stearate + diglyceride (1-16:1, 2-16:1) | cytoplasm | - | LDH1 or TGL4 or TGL3 or TGL5 | -
TAG lipase (1-16:1, 2-16:1, 3-18:1), lipid particle | triglyceride (1-16:1, 2-16:1, 3-18:1) + H2O -> H+ + oleate + diglyceride (1-16:1, 2-16:1) | cytoplasm | - | LDH1 or TGL4 or TGL3 or TGL5 | -
TAG lipase (1-18:0, 2-16:1, 3-16:0), lipid particle | triglyceride (1-18:0, 2-16:1, 3-16:0) + H2O -> H+ + palmitate + diglyceride (1-18:0, 2-16:1) | cytoplasm | - | LDH1 or TGL4 or TGL3 or TGL5 | -
DAG lipase (1-18:0, 2-16:1), lipid particle | diglyceride (1-18:0, 2-16:1) + H2O -> H+ + palmitoleate + 1-monoglyceride (18:0) | cytoplasm | - | TGL3 | -
MAG lipase (1-18:0), lipid particle | H2O + 1-monoglyceride (18:0) -> H+ + stearate + glycerol | cytoplasm | - | YJU3 | -
TAG lipase (1-18:0, 2-16:1, 3-16:1), lipid particle | triglyceride (1-18:0, 2-16:1, 3-16:1) + H2O -> H+ + palmitoleate + diglyceride (1-18:0, 2-16:1) | cytoplasm | - | LDH1 or TGL4 or TGL3 or TGL5 | -
TAG lipase (1-18:0, 2-16:1, 3-18:0), lipid particle | triglyceride (1-18:0, 2-16:1, 3-18:0) + H2O -> H+ + stearate + diglyceride (1-18:0, 2-16:1) | cytoplasm | - | LDH1 or TGL4 or TGL3 or TGL5 | -
TAG lipase (1-18:0, 2-16:1, 3-18:1), lipid particle | triglyceride (1-18:0, 2-16:1, 3-18:1) + H2O -> H+ + oleate + diglyceride (1-18:0, 2-16:1) | cytoplasm | - | LDH1 or TGL4 or TGL3 or TGL5 | -
TAG lipase (1-18:1, 2-16:1, 3-16:0), lipid particle | triglyceride (1-18:1, 2-16:1, 3-16:0) + H2O -> H+ + palmitate + diglyceride (1-18:1, 2-16:1) | cytoplasm | - | LDH1 or TGL4 or TGL3 or TGL5 | -
DAG lipase (1-18:1, 2-16:1), lipid particle | diglyceride (1-18:1, 2-16:1) + H2O -> H+ + palmitoleate + 1-monoglyceride (18:1) | cytoplasm | - | TGL3 | -
MAG lipase (1-18:1), lipid particle | H2O + 1-monoglyceride (18:1) -> H+ + oleate + glycerol | cytoplasm | - | YJU3 | -
TAG lipase (1-18:1, 2-16:1, 3-16:1), lipid particle | triglyceride (1-18:1, 2-16:1, 3-16:1) + H2O -> H+ + palmitoleate + diglyceride (1-18:1, 2-16:1) | cytoplasm | - | LDH1 or TGL4 or TGL3 or TGL5 | -
TAG lipase (1-18:1, 2-16:1, 3-18:0), lipid particle | triglyceride (1-18:1, 2-16:1, 3-18:0) + H2O -> H+ + stearate + diglyceride (1-18:1, 2-16:1) | cytoplasm | - | LDH1 or TGL4 or TGL3 or TGL5 | -
TAG lipase (1-18:1, 2-16:1, 3-18:1), lipid particle | triglyceride (1-18:1, 2-16:1, 3-18:1) + H2O -> H+ + oleate + diglyceride (1-18:1, 2-16:1) | cytoplasm | - | LDH1 or TGL4 or TGL3 or TGL5 | -
TAG lipase (1-16:0, 2-18:1, 3-16:0), lipid particle | triglyceride (1-16:0, 2-18:1, 3-16:0) + H2O -> H+ + palmitate + diglyceride (1-16:0, 2-18:1) | cytoplasm | - | LDH1 or TGL4 or TGL3 or TGL5 | -
DAG lipase (1-16:0, 2-18:1), lipid particle | diglyceride (1-16:0, 2-18:1) + H2O -> H+ + oleate + 1-monoglyceride (16:0) | cytoplasm | - | TGL3 | -
TAG lipase (1-16:0, 2-18:1, 3-16:1), lipid particle | triglyceride (1-16:0, 2-18:1, 3-16:1) + H2O -> H+ + palmitoleate + diglyceride (1-16:0, 2-18:1) | cytoplasm | - | LDH1 or TGL4 or TGL3 or TGL5 | -
TAG lipase (1-16:0, 2-18:1, 3-18:0), lipid particle | triglyceride (1-16:0, 2-18:1, 3-18:0) + H2O -> H+ + stearate + diglyceride (1-16:0, 2-18:1) | cytoplasm | - | LDH1 or TGL4 or TGL3 or TGL5 | -
TAG lipase (1-16:0, 2-18:1, 3-18:1), lipid particle | triglyceride (1-16:0, 2-18:1, 3-18:1) + H2O -> H+ + oleate + diglyceride (1-16:0, 2-18:1) | cytoplasm | - | LDH1 or TGL4 or TGL3 or TGL5 | -
TAG lipase (1-16:1, 2-18:1, 3-16:0), lipid particle | triglyceride (1-16:1, 2-18:1, 3-16:0) + H2O -> H+ + palmitate + diglyceride (1-16:1, 2-18:1) | cytoplasm | - | LDH1 or TGL4 or TGL3 or TGL5 | -
DAG lipase (1-16:1, 2-18:1), lipid particle | diglyceride (1-16:1, 2-18:1) + H2O -> H+ + oleate + 1-monoglyceride (16:1) | cytoplasm | - | TGL3 | -
TAG lipase (1-16:1, 2-18:1, 3-16:1), lipid particle | triglyceride (1-16:1, 2-18:1, 3-16:1) + H2O -> H+ + palmitoleate + diglyceride (1-16:1, 2-18:1) | cytoplasm | - | LDH1 or TGL4 or TGL3 or TGL5 | -
TAG lipase (1-16:1, 2-18:1, 3-18:0), lipid particle | triglyceride (1-16:1, 2-18:1, 3-18:0) + H2O -> H+ + stearate + diglyceride (1-16:1, 2-18:1) | cytoplasm | - | LDH1 or TGL4 or TGL3 or TGL5 | -
TAG lipase (1-16:1, 2-18:1, 3-18:1), lipid particle | triglyceride (1-16:1, 2-18:1, 3-18:1) + H2O -> H+ + oleate + diglyceride (1-16:1, 2-18:1) | cytoplasm | - | LDH1 or TGL4 or TGL3 or TGL5 | -
TAG lipase (1-18:0, 2-18:1, 3-16:0), lipid particle | triglyceride (1-18:0, 2-18:1, 3-16:0) + H2O -> H+ + palmitate + diglyceride (1-18:0, 2-18:1) | cytoplasm | - | LDH1 or TGL4 or TGL3 or TGL5 | -
DAG lipase (1-18:0, 2-18:1), lipid particle | diglyceride (1-18:0, 2-18:1) + H2O -> H+ + oleate + 1-monoglyceride (18:0) | cytoplasm | - | TGL3 | -
TAG lipase (1-18:0, 2-18:1, 3-16:1), lipid particle | triglyceride (1-18:0, 2-18:1, 3-16:1) + H2O -> H+ + palmitoleate + diglyceride (1-18:0, 2-18:1) | cytoplasm | - | LDH1 or TGL4 or TGL3 or TGL5 | -
TAG lipase (1-18:0, 2-18:1, 3-18:0), lipid particle | triglyceride (1-18:0, 2-18:1, 3-18:0) + H2O -> H+ + stearate + diglyceride (1-18:0, 2-18:1) | cytoplasm | - | LDH1 or TGL4 or TGL3 or TGL5 | -
TAG lipase (1-18:0, 2-18:1, 3-18:1), lipid particle | triglyceride (1-18:0, 2-18:1, 3-18:1) + H2O -> H+ + oleate + diglyceride (1-18:0, 2-18:1) | cytoplasm | - | LDH1 or TGL4 or TGL3 or TGL5 | -
TAG lipase (1-18:1, 2-18:1, 3-16:0), lipid particle | triglyceride (1-18:1, 2-18:1, 3-16:0) + H2O -> H+ + palmitate + diglyceride (1-18:1, 2-18:1) | cytoplasm | - | LDH1 or TGL4 or TGL3 or TGL5 | -
DAG lipase (1-18:1, 2-18:1), lipid particle | diglyceride (1-18:1, 2-18:1) + H2O -> H+ + oleate + 1-monoglyceride (18:1) | cytoplasm | - | TGL3 | -
TAG lipase (1-18:1, 2-18:1, 3-16:1), lipid particle | triglyceride (1-18:1, 2-18:1, 3-16:1) + H2O -> H+ + palmitoleate + diglyceride (1-18:1, 2-18:1) | cytoplasm | - | LDH1 or TGL4 or TGL3 or TGL5 | -
TAG lipase (1-18:1, 2-18:1, 3-18:0), lipid particle | triglyceride (1-18:1, 2-18:1, 3-18:0) + H2O -> H+ + stearate + diglyceride (1-18:1, 2-18:1) | cytoplasm | - | LDH1 or TGL4 or TGL3 or TGL5 | -
TAG lipase (1-18:1, 2-18:1, 3-18:1), lipid particle | triglyceride (1-18:1, 2-18:1, 3-18:1) + H2O -> H+ + oleate + diglyceride (1-18:1, 2-18:1) | cytoplasm | - | LDH1 or TGL4 or TGL3 or TGL5 | -
PC phospholipase A2 (1-16:0, 2-16:1), lipid particle | H2O + phosphatidylcholine (1-16:0, 2-16:1) -> H+ + palmitoleate + 1-acylglycerophosphocholine (16:0) | cytoplasm | - | TGL4 | -
PC phospholipase A2 (1-16:1, 2-16:1), lipid particle | H2O + phosphatidylcholine (1-16:1, 2-16:1) -> H+ + palmitoleate + 1-acylglycerophosphocholine (16:1) | cytoplasm | - | TGL4 | -
PC phospholipase A2 (1-18:0, 2-16:1), lipid particle | H2O + phosphatidylcholine (1-18:0, 2-16:1) -> H+ + palmitoleate + 1-acylglycerophosphocholine (18:0) | cytoplasm | - | TGL4 | -
PC phospholipase A2 (1-18:1, 2-16:1), lipid particle | H2O + phosphatidylcholine (1-18:1, 2-16:1) -> H+ + palmitoleate + 1-acylglycerophosphocholine (18:1) | cytoplasm | - | TGL4 | -
PC phospholipase A2 (1-16:0, 2-18:1), lipid particle | H2O + phosphatidylcholine (1-16:0, 2-18:1) -> H+ + oleate + 1-acylglycerophosphocholine (16:0) | cytoplasm | - | TGL4 | -
PC phospholipase A2 (1-16:1, 2-18:1), lipid particle | H2O + phosphatidylcholine (1-16:1, 2-18:1) -> H+ + oleate + 1-acylglycerophosphocholine (16:1) | cytoplasm | - | TGL4 | -
PC phospholipase A2 (1-18:0, 2-18:1), lipid particle | H2O + phosphatidylcholine (1-18:0, 2-18:1) -> H+ + oleate + 1-acylglycerophosphocholine (18:0) | cytoplasm | - | TGL4 | -
PC phospholipase A2 (1-18:1, 2-18:1), lipid particle | H2O + phosphatidylcholine (1-18:1, 2-18:1) -> H+ + oleate + 1-acylglycerophosphocholine (18:1) | cytoplasm | - | TGL4 | -
PE phospholipase A2 (1-16:0, 2-16:1), lipid particle | H2O + phosphatidylethanolamine (1-16:0, 2-16:1) -> H+ + palmitoleate + 1-acylglycerophosphoethanolamine (16:0) | cytoplasm | - | TGL4 | -
lysoPE (1-16:0) oleoyl-CoA acyltransferase, lipid particle | oleoyl-CoA + 1-acylglycerophosphoethanolamine (16:0) -> coenzyme A + phosphatidylethanolamine (1-16:0, 2-18:1) | cytoplasm | - | TGL3 | -
PE phospholipase A2 (1-16:0, 2-18:1), lipid particle | H2O + phosphatidylethanolamine (1-16:0, 2-18:1) -> H+ + oleate + 1-acylglycerophosphoethanolamine (16:0) | cytoplasm | - | TGL4 | -
PE phospholipase A2 (1-16:1, 2-16:1), lipid particle | H2O + phosphatidylethanolamine (1-16:1, 2-16:1) -> H+ + palmitoleate + 1-acylglycerophosphoethanolamine (16:1) | cytoplasm | - | TGL4 | -
lysoPE (1-16:1) oleoyl-CoA acyltransferase, lipid particle | oleoyl-CoA + 1-acylglycerophosphoethanolamine (16:1) -> coenzyme A + phosphatidylethanolamine (1-16:1, 2-18:1) | cytoplasm | - | TGL3 | -
PE phospholipase A2 (1-16:1, 2-18:1), lipid particle | H2O + phosphatidylethanolamine (1-16:1, 2-18:1) -> H+ + oleate + 1-acylglycerophosphoethanolamine (16:1) | cytoplasm | - | TGL4 | -
PE phospholipase A2 (1-18:0, 2-16:1), lipid particle | H2O + phosphatidylethanolamine (1-18:0, 2-16:1) -> H+ + palmitoleate + 1-acylglycerophosphoethanolamine (18:0) | cytoplasm | - | TGL4 | -
lysoPE (1-18:0) oleoyl-CoA acyltransferase, lipid particle | oleoyl-CoA + 1-acylglycerophosphoethanolamine (18:0) -> coenzyme A + phosphatidylethanolamine (1-18:0, 2-18:1) | cytoplasm | - | TGL3 | -
PE phospholipase A2 (1-18:0, 2-18:1), lipid particle | H2O + phosphatidylethanolamine (1-18:0, 2-18:1) -> H+ + oleate + 1-acylglycerophosphoethanolamine (18:0) | cytoplasm | - | TGL4 | -
PE phospholipase A2 (1-18:1, 2-16:1), lipid particle | H2O + phosphatidylethanolamine (1-18:1, 2-16:1) -> H+ + palmitoleate + 1-acylglycerophosphoethanolamine (18:1) | cytoplasm | - | TGL4 | -
lysoPE (1-18:1) oleoyl-CoA acyltransferase, lipid particle | oleoyl-CoA + 1-acylglycerophosphoethanolamine (18:1) -> coenzyme A + phosphatidylethanolamine (1-18:1, 2-18:1) | cytoplasm | - | TGL3 | -
PE phospholipase A2 (1-18:1, 2-18:1), lipid particle | H2O + phosphatidylethanolamine (1-18:1, 2-18:1) -> H+ + oleate + 1-acylglycerophosphoethanolamine (18:1) | cytoplasm | - | TGL4 | -
PA kinase (1-16:0, 2-16:1), Golgi membrane | phosphatidate (1-16:0, 2-16:1) + H+ + ATP <-> ADP + 1,2-diacylglycerol 3-diphosphate (1-16:0, 2-16:1) | cytoplasm | - | - | -
PA kinase (1-16:1, 2-16:1), Golgi membrane | phosphatidate (1-16:1, 2-16:1) + H+ + ATP <-> ADP + 1,2-diacylglycerol 3-diphosphate (1-16:1, 2-16:1) | cytoplasm | - | - | -
PA kinase (1-18:0, 2-16:1), Golgi membrane | phosphatidate (1-18:0, 2-16:1) + H+ + ATP <-> ADP + 1,2-diacylglycerol 3-diphosphate (1-18:0, 2-16:1) | cytoplasm | - | - | -
PA kinase (1-18:1, 2-16:1), Golgi membrane | phosphatidate (1-18:1, 2-16:1) + H+ + ATP <-> ADP + 1,2-diacylglycerol 3-diphosphate (1-18:1, 2-16:1) | cytoplasm | - | - | -
PA kinase (1-16:0, 2-18:1), Golgi membrane | phosphatidate (1-16:0, 2-18:1) + H+ + ATP <-> ADP + 1,2-diacylglycerol 3-diphosphate (1-16:0, 2-18:1) | cytoplasm | - | - | -
PA kinase (1-16:1, 2-18:1), Golgi membrane | phosphatidate (1-16:1, 2-18:1) + H+ + ATP <-> ADP + 1,2-diacylglycerol 3-diphosphate (1-16:1, 2-18:1) | cytoplasm | - | - | -
PA kinase (1-18:0, 2-18:1), Golgi membrane | phosphatidate (1-18:0, 2-18:1) + H+ + ATP <-> ADP + 1,2-diacylglycerol 3-diphosphate (1-18:0, 2-18:1) | cytoplasm | - | - | -
PA kinase (1-18:1, 2-18:1), Golgi membrane | phosphatidate (1-18:1, 2-18:1) + H+ + ATP <-> ADP + 1,2-diacylglycerol 3-diphosphate (1-18:1, 2-18:1) | cytoplasm | - | - | -
acyl-CoA:sn-glycerol-3-phosphate 1-O-acyltransferase | Acyl-CoA + 1-acyl-sn-glycerol 3-phosphate <-> coenzyme A + 1,2-diacyl-sn-glycerol 3-phosphate | cytoplasm | - | ICT1 or LOA1 | -
D-Glyceraldehyde:NAD+ oxidoreductase | D-glyceraldehyde + H2O + NAD <-> 2 H+ + NADH + D-Glycerate | cytoplasm | - | HFD1 | -
Glycerol-2-phosphate phosphohydrolase | H2O + glycerol 2-phosphate(2-) -> glycerol + phosphate | cytoplasm | - | - | -
glycerol-1-phosphate phosphohydrolase | H2O + glycerol 1-phosphate -> glycerol + phosphate | cytoplasm | - | GPP1 or GPP2 | -
PA phosphatase (1-16:0, 2-16:1), vacuolar membrane | phosphatidate (1-16:0, 2-16:1) + H2O -> phosphate + diglyceride (1-16:0, 2-16:1) + 2 H+ | cytoplasm | - | DPP1 | -
PA phosphatase (1-16:0, 2-18:1), vacuolar membrane | H2O + phosphatidate (1-16:0, 2-18:1) -> phosphate + diglyceride (1-16:0, 2-18:1) + 2 H+ | cytoplasm | - | DPP1 | -
PA phosphatase (1-16:1, 2-16:1), vacuolar membrane | H2O + phosphatidate (1-16:1, 2-16:1) -> phosphate + diglyceride (1-16:1, 2-16:1) + 2 H+ | cytoplasm | - | DPP1 | -
PA phosphatase (1-16:1, 2-18:1), vacuolar membrane | H2O + phosphatidate (1-16:1, 2-18:1) -> phosphate + diglyceride (1-16:1, 2-18:1) + 2 H+ | cytoplasm | - | DPP1 | -
PA phosphatase (1-18:0, 2-16:1), vacuolar membrane | H2O + phosphatidate (1-18:0, 2-16:1) -> phosphate + diglyceride (1-18:0, 2-16:1) + 2 H+ | cytoplasm | - | DPP1 | -
PA phosphatase (1-18:0, 2-18:1), vacuolar membrane | H2O + phosphatidate (1-18:0, 2-18:1) -> phosphate + diglyceride (1-18:0, 2-18:1) + 2 H+ | cytoplasm | - | DPP1 | -
PA phosphatase (1-18:1, 2-16:1), vacuolar membrane | H2O + phosphatidate (1-18:1, 2-16:1) -> phosphate + diglyceride (1-18:1, 2-16:1) + 2 H+ | cytoplasm | - | DPP1 | -
PA phosphatase (1-18:1, 2-18:1), vacuolar membrane | H2O + phosphatidate (1-18:1, 2-18:1) -> phosphate + diglyceride (1-18:1, 2-18:1) + 2 H+ | cytoplasm | - | DPP1 | -
DGPP phosphatase (1-16:0, 2-16:1), vacuolar membrane | H2O + 1,2-diacylglycerol 3-diphosphate (1-16:0, 2-16:1) -> phosphatidate (1-16:0, 2-16:1) + phosphate + 2 H+ | cytoplasm | - | DPP1 | -
PA kinase (1-16:0, 2-16:1), vacuolar membrane | phosphatidate (1-16:0, 2-16:1) + H+ + ATP <-> ADP + 1,2-diacylglycerol 3-diphosphate (1-16:0, 2-16:1) | cytoplasm | - | - | -
DGPP phosphatase (1-16:1, 2-16:1), vacuolar membrane | H2O + 1,2-diacylglycerol 3-diphosphate (1-16:1, 2-16:1) -> phosphate + phosphatidate (1-16:1, 2-16:1) + 2 H+ | cytoplasm | - | DPP1 | -
PA kinase (1-16:1, 2-16:1), vacuolar membrane | phosphatidate (1-16:1, 2-16:1) + H+ + ATP <-> ADP + 1,2-diacylglycerol 3-diphosphate (1-16:1, 2-16:1) | cytoplasm | - | - | -
DGPP phosphatase (1-18:0, 2-16:1), vacuolar membrane | H2O + 1,2-diacylglycerol 3-diphosphate (1-18:0, 2-16:1) -> phosphate + phosphatidate (1-18:0, 2-16:1) + 2 H+ | cytoplasm | - | DPP1 | -
PA kinase (1-18:0, 2-16:1), vacuolar membrane | phosphatidate (1-18:0, 2-16:1) + H+ + ATP <-> ADP + 1,2-diacylglycerol 3-diphosphate (1-18:0, 2-16:1) | cytoplasm | - | - | -
DGPP phosphatase (1-18:1, 2-16:1), vacuolar membrane | H2O + 1,2-diacylglycerol 3-diphosphate (1-18:1, 2-16:1) -> phosphate + phosphatidate (1-18:1, 2-16:1) + 2 H+ | cytoplasm | - | DPP1 | -
PA kinase (1-18:1, 2-16:1), vacuolar membrane | phosphatidate (1-18:1, 2-16:1) + H+ + ATP <-> ADP + 1,2-diacylglycerol 3-diphosphate (1-18:1, 2-16:1) | cytoplasm | - | - | -
DGPP phosphatase (1-16:0, 2-18:1), vacuolar membrane | H2O + 1,2-diacylglycerol 3-diphosphate (1-16:0, 2-18:1) -> phosphate + phosphatidate (1-16:0, 2-18:1) + 2 H+ | cytoplasm | - | DPP1 | -
PA kinase (1-16:0, 2-18:1), vacuolar membrane | phosphatidate (1-16:0, 2-18:1) + H+ + ATP <-> ADP + 1,2-diacylglycerol 3-diphosphate (1-16:0, 2-18:1) | cytoplasm | - | - | -
DGPP phosphatase (1-16:1, 2-18:1), vacuolar membrane | H2O + 1,2-diacylglycerol 3-diphosphate (1-16:1, 2-18:1) -> phosphate + phosphatidate (1-16:1, 2-18:1) + 2 H+ | cytoplasm | - | DPP1 | -
PA kinase (1-16:1, 2-18:1), vacuolar membrane | phosphatidate (1-16:1, 2-18:1) + H+ + ATP <-> ADP + 1,2-diacylglycerol 3-diphosphate (1-16:1, 2-18:1) | cytoplasm | - | - | -
DGPP phosphatase (1-18:0, 2-18:1), vacuolar membrane | H2O + 1,2-diacylglycerol 3-diphosphate (1-18:0, 2-18:1) -> phosphate + phosphatidate (1-18:0, 2-18:1) + 2 H+ | cytoplasm | - | DPP1 | -
PA kinase (1-18:0, 2-18:1), vacuolar membrane | phosphatidate (1-18:0, 2-18:1) + H+ + ATP <-> ADP + 1,2-diacylglycerol 3-diphosphate (1-18:0, 2-18:1) | cytoplasm | - | - | -
DGPP phosphatase (1-18:1, 2-18:1), vacuolar membrane | H2O + 1,2-diacylglycerol 3-diphosphate (1-18:1, 2-18:1) -> phosphate + phosphatidate (1-18:1, 2-18:1) + 2 H+ | cytoplasm | - | DPP1 | -
PA kinase (1-18:1, 2-18:1), vacuolar membrane | phosphatidate (1-18:1, 2-18:1) + H+ + ATP <-> ADP + 1,2-diacylglycerol 3-diphosphate (1-18:1, 2-18:1) | cytoplasm | - | - | -